GCA_000742135.1 (dienerlab/2026_strain_course): 1,3-dimethylbenzene degradation to 3-methylbenzoate
Organism: an organism or community that the file does not name
15 reactions and 22 genes.

1. 4-hydroxybenzaldehyde:NAD+ oxidoreductase, EC 1.2.1.28
   H2O + NAD + p-Hydroxybenzaldehyde ⇌ 2 H+ + NADH + 4-Hydroxybenzoate  (cytosol)
   Genes: KN046818_1_1027 or KN046818_1_1071 or KN046818_1_1491 or KN046818_1_1497 or KN046818_1_1904 or KN046818_1_1952 or KN046818_1_2340 or KN046818_1_3190 or KN046818_1_389 or KN046818_1_706

2. Aromatic alcohol:NAD+ oxidoreductase, EC 1.1.1.90
   NAD + Phenylcarbinol ⇌ H+ + NADH + Benzaldehyde  (cytosol)
   Genes: KN046818_1_2368

3. Benzaldehyde:NAD+ oxidoreductase, EC 1.2.1.29
   H2O + NAD + Benzaldehyde ⇌ 2 H+ + NADH + Benzoate  (cytosol)
   Genes: KN046818_1_1071 or KN046818_1_1491 or KN046818_1_1497 or KN046818_1_1904 or KN046818_1_1952 or KN046818_1_2089 or KN046818_1_2340 or KN046818_1_2345 or KN046818_1_3190 or KN046818_1_389 or KN046818_1_706

4. cyclohexanol:NAD+ oxidoreductase, EC 1.1.1.90
   H+ + NADH + Cyclohexanone ⇌ NAD + Hexalin  (cytosol)
   Genes: KN046818_1_2368

5. Phenylethylalcohol:NAD+ oxidoreductase, EC 1.1.1.1
   NAD + 2-phenylethanol ⇌ H+ + NADH + alpha-Tolualdehyde  (cytosol)
   Genes: KN046818_1_1669 or KN046818_1_2272 or KN046818_1_2368 or KN046818_1_2375 or KN046818_1_2583 or KN046818_1_3068 or KN046818_1_3426 or KN046818_1_3820 or KN046818_1_4698

6. 4-Hydroxyphenylethanol:NAD+ oxidoreductase, EC 1.1.1.1
   NAD + Tyrosol ⇌ H+ + NADH + 4-Hydroxyphenylacetaldehyde  (cytosol)
   Genes: KN046818_1_1669 or KN046818_1_2272 or KN046818_1_2368 or KN046818_1_2375 or KN046818_1_2583 or KN046818_1_3068 or KN046818_1_3426 or KN046818_1_3820 or KN046818_1_4698

7. p-Cumic alcohol:NAD+ oxidoreductase, EC 1.1.1.90
   NAD + p-Cumic alcohol ⇌ H+ + NADH + Cuminaldehyde  (cytosol)
   Genes: KN046818_1_2368

8. 4-Methylbenzyl alcohol:NAD+ oxidoreductase, EC 1.1.1.90
   NAD + 4-Tolylcarbinol ⇌ H+ + NADH + p-Tolualdehyde  (cytosol)
   Genes: KN046818_1_2368

9. p-Methylbenzaldehyde:NADP+ oxidoreductase, EC 1.2.1.28
   H2O + NADP + p-Tolualdehyde ⇌ 2 H+ + NADPH + Toluate  (cytosol)
   Genes: KN046818_1_3190 or KN046818_1_3591

10. Benzyl alcohol dehydrogenase, EC 1.1.1.90
   NAD + 3-methylbenzylalcohol ⇌ H+ + NADH + m-Tolualdehyde  (cytosol)
   Genes: KN046818_1_2368

11. rxn03935, EC 1.2.1.28
   H2O + NADP + m-Tolualdehyde ⇌ 2 H+ + NADPH + m-toluate  (cytosol)
   Genes: KN046818_1_3190 or KN046818_1_3591

12. Benzaldehyde dehydrogenase, EC 1.2.1.28
   H2O + NAD + m-Tolualdehyde ⇌ 2 H+ + NADH + m-toluate  (cytosol)
   Genes: KN046818_1_3190 or KN046818_1_3591

13. rxn03650, EC 1.1.1.90
   NAD + 2-Methylbenzyl alcohol ⇌ H+ + NADH + o-Tolualdehyde  (cytosol)
   Genes: KN046818_1_2368

14. rxn03934, EC 1.2.1.28
   H2O + NADP + o-Tolualdehyde ⇌ 2 H+ + NADPH + o-Toluate  (cytosol)
   Genes: KN046818_1_3190 or KN046818_1_3591

15. 3-hydroxybenzaldehyde:NAD+ oxidoreductase, EC 1.2.1.28
   H2O + NAD + 3-Hydroxybenzaldehyde ⇌ 2 H+ + NADH + 3-Hydroxybenzoate  (cytosol)
   Genes: KN046818_1_1027 or KN046818_1_1071 or KN046818_1_1491 or KN046818_1_1497 or KN046818_1_1904 or KN046818_1_1952 or KN046818_1_2340 or KN046818_1_3190 or KN046818_1_389 or KN046818_1_706

Genes: KN046818_1_1027, KN046818_1_1071, KN046818_1_1491, KN046818_1_1497, KN046818_1_1904, KN046818_1_1952, KN046818_1_2340, KN046818_1_3190, KN046818_1_389, KN046818_1_706, KN046818_1_2089, KN046818_1_2345, KN046818_1_2368, KN046818_1_1669, KN046818_1_2272, KN046818_1_2375, KN046818_1_2583, KN046818_1_3068, KN046818_1_3426, KN046818_1_3820, KN046818_1_4698, KN046818_1_3591